Butanoate metabolism in Dietzia maris
Subsystem of 37915.26 (emmamglass/ProbioticsAndWomensHealth), a genome-scale metabolic model of Dietzia maris. It holds 8 reactions and 11 genes.
The model file names no subsystems; reactions are grouped by the subsystem or pathway that their identifiers have in BiGG, VMH, KEGG or MetaCyc, so a group may be only a fragment of its pathway.
Identifiers like zal:AZF00_05280 are KEGG genes, often of other species, which seem to stand in for this genome's matching genes.

- (S)-2-Hydroxyglutarate + Acetyl-CoA <-> 2-Hydroxyglutaryl-CoA + Acetate in the cytosol. (E)-Glutaconate CoA-transferase (EC 2.8.3.12), encoded by zal:AZF00_05280 or dlu:A6035_03530.
- 4-Hydroxybutanoate + Acetyl-CoA <-> 4-Hydroxybutyryl-CoA + Acetate in the cytosol. RXN-8889 (EC 2.8.3.-), encoded by dlu:A6035_09715 or dov:DSCO28_48370.
- (S,S)-2,3-Butanediol + NAD <-> NADH + H+ + ACTN in the cytosol. (S,S)-Butane-2,3-diol:NAD+ oxidoreductase (EC 1.1.1.76), encoded by dtm:BJL86_2718 or diz:CT688_03235 or sphd:HY78_08930 or swi:Swit_3324.
- ACTN + NAD <-> DTYL + NADH + H+ in the cytosol. Acetoin:NAD+ oxidoreductase (EC 1.1.1.-, 1.1.1.304, 1.1.1.5), encoded by dtm:BJL86_2718 or diz:CT688_03235 or sphd:HY78_08930 or swi:Swit_3324.
- (-)-acetoin + NAD <-> NADH + H+ + DTYL in the cytosol. (R)-Acetoin:NAD+ oxidoreductase (EC 1.1.1.303), encoded by dtm:BJL86_2718.
- BDOH + NAD <-> NADH + H+ + ACTN in the cytosol. (R,R)-Butane-2,3-diol:NAD+ oxidoreductase (EC 1.1.1.4), encoded by dtm:BJL86_2718.
- NADPH + H+ + 4-Oxobutanoate <-> NADP + 4-Hydroxybutanoate in the cytosol. 4-hydroxybutanoate:NADP+ oxidoreductase (EC 1.1.1.-, 1.1.1.co, 1.2.1.16), encoded by dlu:A6035_10085.
- Butanal + NAD + CoA <-> NADH + H+ + Butyryl-CoA in the cytosol. butanal dehydrogenase (EC 1.2.1.10, 1.2.1.57, 1.2.1.87), encoded by dpc:A6048_03095 or rav:AAT18_14195.